Unassigned in Mycobacterium abscessus M172
Subsystem of AGORA2 Mycobacterium abscessus M172, a genome-scale metabolic model of Mycobacterium abscessus M172, version 2.01. It holds 5 reactions and 3 genes.
Reactions are grouped by the subsystem they have in other AGORA2 strains.

1. Propanoate:CoA ligase (AMP-forming) irreversible (r0318i)
   ATP + H+ + Propionate -> Propinol adenylate + Diphosphate  (cytoplasm)
   Genes: UUK_RS0122785

2. Propinol Adenylate:Coa Ligase (AMP-Forming) Ec:6.2.1.17 Ec:6.2.1.1 (r0220)
   Propinol adenylate + CoA <-> AMP + H+ + Propanoyl-CoA  (cytoplasm)
   Genes: UUK_RS0122785
   MetaNetX MNXR5630

3. ATP:(R)-Glycerate 3-Phosphotransferase Ec:2.7.1.31 (r0339)
   ATP + D-glycerate -> 3-Phospho-D-glycerate + ADP + H+  (cytoplasm)
   Genes: UUK_RS0113045
   MetaNetX MNXR2756

4. Isocitrate:NADP+ Oxidoreductase (Decarboxylating) Ec:1.1.1.42 (r0422)
   Isocitrate + NADP+ <-> oxalatosuccinate(3-) + H+ + NADPH  (cytoplasm)
   Genes: UUK_RS0108120
   KEGG R01899; MetaNetX MNXR105340

5. Oxalosuccinate:NADP+ Oxidoreductase (Decarboxylating) Ec:1.1.1.42 (r0082)
   oxalatosuccinate(3-) + H+ -> 2-Oxoglutarate + CO2  (cytoplasm)
   Genes: UUK_RS0108120
   KEGG R00268; MetaNetX MNXR105305